Pathway: Metabolic pathways - Aromatoleum aromaticum (part 1 of 8)
KEGG pathway eba01100
Organism: Aromatoleum aromaticum (Prokaryotes > Bacteria > Betaproteobacteria > Aromatoleum)
Genes are placed on KEGG's reference pathway by orthology. The organism may not use every step.
Class: Pathway map

Fatty acid biosynthesis, elongation (module M00083, complete in this genome)
1) Acetyl-[acyl-carrier protein] + Malonyl-[acyl-carrier protein] <=> Acetoacetyl-[acp]. Acetyl-[acyl-carrier protein] + Malonyl-[acyl-carrier protein] <=> Acetoacetyl-[acp] + CO2 + Acyl-carrier protein (R04355, EC 2.3.1.179, 2.3.1.41). Catalysed by 3-oxoacyl-[acyl-carrier-protein] synthase I: fabF1 (ebA7072); 3-oxoacyl-[acyl-carrier-protein] synthase II: fabF (ebA5459).
2) Acetoacetyl-[acp] <=> (3R)-3-Hydroxybutanoyl-[acyl-carrier protein]. (3R)-3-Hydroxybutanoyl-[acyl-carrier protein] + NADP+ <=> Acetoacetyl-[acp] + NADPH + H+ (R04533, EC 1.1.1.100). Catalysed by 3-oxoacyl-[acyl-carrier protein] reductase: bzdZ (ebA5300), fabG (ebA5457), fabG1 (ebA7075).
3) (3R)-3-Hydroxybutanoyl-[acyl-carrier protein] <=> But-2-enoyl-[acyl-carrier protein]. (3R)-3-Hydroxybutanoyl-[acyl-carrier protein] <=> But-2-enoyl-[acyl-carrier protein] + H2O (R04428, EC 4.2.1.59). Catalysed by 3-hydroxyacyl-[acyl-carrier-protein] dehydratase: fabZ (ebA5999).
4) But-2-enoyl-[acyl-carrier protein] <=> Butyryl-[acp]. Butyryl-[acp] + NAD+ <=> But-2-enoyl-[acyl-carrier protein] + NADH + H+ (R04429, EC 1.3.1.9). Catalysed by enoyl-[acyl-carrier protein] reductase I: fabI (ebA6664). Alternatively: Butyryl-[acp] + NADP+ <=> But-2-enoyl-[acyl-carrier protein] + NADPH + H+ (R04430, EC 1.3.1.10). Catalysed by enoyl-[acyl-carrier protein] reductase I: fabI.
5) Butyryl-[acp] + Malonyl-[acyl-carrier protein] <=> 3-Oxohexanoyl-[acp]. Butyryl-[acp] + Malonyl-[acyl-carrier protein] <=> 3-Oxohexanoyl-[acp] + CO2 + Acyl-carrier protein (R04952, EC 2.3.1.179, 2.3.1.41). Catalysed by 3-oxoacyl-[acyl-carrier-protein] synthase I: fabF1; 3-oxoacyl-[acyl-carrier-protein] synthase II: fabF.
6) 3-Oxohexanoyl-[acp] <=> (3R)-3-Hydroxyhexanoyl-[acyl-carrier protein]. (3R)-3-Hydroxyhexanoyl-[acyl-carrier protein] + NADP+ <=> 3-Oxohexanoyl-[acp] + NADPH + H+ (R04953, EC 1.1.1.100). Catalysed by 3-oxoacyl-[acyl-carrier protein] reductase: bzdZ, fabG, fabG1.
7) (3R)-3-Hydroxyhexanoyl-[acyl-carrier protein] <=> trans-Hex-2-enoyl-[acp]. (3R)-3-Hydroxyhexanoyl-[acyl-carrier protein] <=> trans-Hex-2-enoyl-[acp] + H2O (R04954, EC 4.2.1.59). Catalysed by 3-hydroxyacyl-[acyl-carrier-protein] dehydratase: fabZ.
8) trans-Hex-2-enoyl-[acp] <=> Hexanoyl-[acp]. Hexanoyl-[acp] + NAD+ <=> trans-Hex-2-enoyl-[acp] + NADH + H+ (R04955, EC 1.3.1.9). Catalysed by enoyl-[acyl-carrier protein] reductase I: fabI. Alternatively: Hexanoyl-[acp] + NADP+ <=> trans-Hex-2-enoyl-[acp] + NADPH + H+ (R04956, EC 1.3.1.10). Catalysed by enoyl-[acyl-carrier protein] reductase I: fabI.
9) Hexanoyl-[acp] + Malonyl-[acyl-carrier protein] <=> 3-Oxooctanoyl-[acp]. Hexanoyl-[acp] + Malonyl-[acyl-carrier protein] <=> 3-Oxooctanoyl-[acp] + CO2 + Acyl-carrier protein (R04957, EC 2.3.1.179, 2.3.1.41). Catalysed by 3-oxoacyl-[acyl-carrier-protein] synthase I: fabF1; 3-oxoacyl-[acyl-carrier-protein] synthase II: fabF.
10) 3-Oxooctanoyl-[acp] <=> (3R)-3-Hydroxyoctanoyl-[acyl-carrier protein]. (3R)-3-Hydroxyoctanoyl-[acyl-carrier protein] + NADP+ <=> 3-Oxooctanoyl-[acp] + NADPH + H+ (R04536, EC 1.1.1.100). Catalysed by 3-oxoacyl-[acyl-carrier protein] reductase: bzdZ, fabG, fabG1.
11) (3R)-3-Hydroxyoctanoyl-[acyl-carrier protein] <=> trans-Oct-2-enoyl-[acp]. (3R)-3-Hydroxyoctanoyl-[acyl-carrier protein] <=> trans-Oct-2-enoyl-[acp] + H2O (R04537, EC 4.2.1.59). Catalysed by 3-hydroxyacyl-[acyl-carrier-protein] dehydratase: fabZ.
12) trans-Oct-2-enoyl-[acp] <=> Octanoyl-[acp]. Octanoyl-[acp] + NAD+ <=> trans-Oct-2-enoyl-[acp] + NADH + H+ (R04958, EC 1.3.1.9). Catalysed by enoyl-[acyl-carrier protein] reductase I: fabI. Alternatively: Octanoyl-[acp] + NADP+ <=> trans-Oct-2-enoyl-[acp] + NADPH + H+ (R04959, EC 1.3.1.10). Catalysed by enoyl-[acyl-carrier protein] reductase I: fabI.
13) Octanoyl-[acp] + Malonyl-[acyl-carrier protein] <=> 3-Oxodecanoyl-[acp]. Octanoyl-[acp] + Malonyl-[acyl-carrier protein] <=> 3-Oxodecanoyl-[acp] + CO2 + Acyl-carrier protein (R04960, EC 2.3.1.179, 2.3.1.41). Catalysed by 3-oxoacyl-[acyl-carrier-protein] synthase I: fabF1; 3-oxoacyl-[acyl-carrier-protein] synthase II: fabF.
14) 3-Oxodecanoyl-[acp] <=> (3R)-3-Hydroxydecanoyl-[acyl-carrier protein]. (3R)-3-Hydroxydecanoyl-[acyl-carrier protein] + NADP+ <=> 3-Oxodecanoyl-[acp] + NADPH (R04534, EC 1.1.1.100). Catalysed by 3-oxoacyl-[acyl-carrier protein] reductase: bzdZ, fabG, fabG1.
15) (3R)-3-Hydroxydecanoyl-[acyl-carrier protein] <=> trans-Dec-2-enoyl-[acp]. (3R)-3-Hydroxydecanoyl-[acyl-carrier protein] <=> trans-Dec-2-enoyl-[acp] + H2O (R04535, EC 4.2.1.59). Catalysed by 3-hydroxyacyl-[acyl-carrier-protein] dehydratase: fabZ.
16) trans-Dec-2-enoyl-[acp] <=> Decanoyl-[acp]. Decanoyl-[acp] + NAD+ <=> trans-Dec-2-enoyl-[acp] + NADH + H+ (R04961, EC 1.3.1.9). Catalysed by enoyl-[acyl-carrier protein] reductase I: fabI. Alternatively: Decanoyl-[acp] + NADP+ <=> trans-Dec-2-enoyl-[acp] + NADPH + H+ (R04962, EC 1.3.1.10). Catalysed by enoyl-[acyl-carrier protein] reductase I: fabI.
17) Decanoyl-[acp] + Malonyl-[acyl-carrier protein] <=> 3-Oxododecanoyl-[acp]. Decanoyl-[acp] + Malonyl-[acyl-carrier protein] <=> 3-Oxododecanoyl-[acp] + CO2 + Acyl-carrier protein (R04963, EC 2.3.1.179, 2.3.1.41). Catalysed by 3-oxoacyl-[acyl-carrier-protein] synthase I: fabF1; 3-oxoacyl-[acyl-carrier-protein] synthase II: fabF.
18) 3-Oxododecanoyl-[acp] <=> (3R)-3-Hydroxydodecanoyl-[acyl-carrier protein]. (3R)-3-Hydroxydodecanoyl-[acyl-carrier protein] + NADP+ <=> 3-Oxododecanoyl-[acp] + NADPH + H+ (R04964, EC 1.1.1.100). Catalysed by 3-oxoacyl-[acyl-carrier protein] reductase: bzdZ, fabG, fabG1.
19) (3R)-3-Hydroxydodecanoyl-[acyl-carrier protein] <=> trans-Dodec-2-enoyl-[acp]. (3R)-3-Hydroxydodecanoyl-[acyl-carrier protein] <=> trans-Dodec-2-enoyl-[acp] + H2O (R04965, EC 4.2.1.59). Catalysed by 3-hydroxyacyl-[acyl-carrier-protein] dehydratase: fabZ.
20) trans-Dodec-2-enoyl-[acp] <=> Dodecanoyl-[acyl-carrier protein]. Dodecanoyl-[acyl-carrier protein] + NAD+ <=> trans-Dodec-2-enoyl-[acp] + NADH + H+ (R04724, EC 1.3.1.9). Catalysed by enoyl-[acyl-carrier protein] reductase I: fabI. Alternatively: Dodecanoyl-[acyl-carrier protein] + NADP+ <=> trans-Dodec-2-enoyl-[acp] + NADPH + H+ (R04725, EC 1.3.1.10). Catalysed by enoyl-[acyl-carrier protein] reductase I: fabI.
21) Dodecanoyl-[acyl-carrier protein] + Malonyl-[acyl-carrier protein] <=> 3-Oxotetradecanoyl-[acp]. Dodecanoyl-[acyl-carrier protein] + Malonyl-[acyl-carrier protein] <=> 3-Oxotetradecanoyl-[acp] + CO2 + Acyl-carrier protein (R04726, EC 2.3.1.179, 2.3.1.41). Catalysed by 3-oxoacyl-[acyl-carrier-protein] synthase I: fabF1; 3-oxoacyl-[acyl-carrier-protein] synthase II: fabF.
22) 3-Oxotetradecanoyl-[acp] <=> (3R)-3-Hydroxytetradecanoyl-[acyl-carrier protein]. (3R)-3-Hydroxytetradecanoyl-[acyl-carrier protein] + NADP+ <=> 3-Oxotetradecanoyl-[acp] + NADPH + H+ (R04566, EC 1.1.1.100). Catalysed by 3-oxoacyl-[acyl-carrier protein] reductase: bzdZ, fabG, fabG1.
23) (3R)-3-Hydroxytetradecanoyl-[acyl-carrier protein] <=> trans-Tetradec-2-enoyl-[acp]. (3R)-3-Hydroxytetradecanoyl-[acyl-carrier protein] <=> trans-Tetradec-2-enoyl-[acp] + H2O (R04568, EC 4.2.1.59). Catalysed by 3-hydroxyacyl-[acyl-carrier-protein] dehydratase: fabZ.
24) trans-Tetradec-2-enoyl-[acp] <=> Tetradecanoyl-[acp]. Tetradecanoyl-[acp] + NAD+ <=> trans-Tetradec-2-enoyl-[acp] + NADH + H+ (R04966, EC 1.3.1.9). Catalysed by enoyl-[acyl-carrier protein] reductase I: fabI. Alternatively: Tetradecanoyl-[acp] + NADP+ <=> trans-Tetradec-2-enoyl-[acp] + NADPH + H+ (R04967, EC 1.3.1.10). Catalysed by enoyl-[acyl-carrier protein] reductase I: fabI.
25) Tetradecanoyl-[acp] + Malonyl-[acyl-carrier protein] <=> 3-Oxohexadecanoyl-[acp]. Tetradecanoyl-[acp] + Malonyl-[acyl-carrier protein] <=> 3-Oxohexadecanoyl-[acp] + CO2 + Acyl-carrier protein (R04968, EC 2.3.1.179, 2.3.1.41). Catalysed by 3-oxoacyl-[acyl-carrier-protein] synthase I: fabF1; 3-oxoacyl-[acyl-carrier-protein] synthase II: fabF.
26) 3-Oxohexadecanoyl-[acp] <=> (3R)-3-Hydroxypalmitoyl-[acyl-carrier protein]. (3R)-3-Hydroxypalmitoyl-[acyl-carrier protein] + NADP+ <=> 3-Oxohexadecanoyl-[acp] + NADPH + H+ (R04543, EC 1.1.1.100). Catalysed by 3-oxoacyl-[acyl-carrier protein] reductase: bzdZ, fabG, fabG1.
27) (3R)-3-Hydroxypalmitoyl-[acyl-carrier protein] <=> trans-Hexadec-2-enoyl-[acp]. (3R)-3-Hydroxypalmitoyl-[acyl-carrier protein] <=> trans-Hexadec-2-enoyl-[acp] + H2O (R04544, EC 4.2.1.59). Catalysed by 3-hydroxyacyl-[acyl-carrier-protein] dehydratase: fabZ.
28) trans-Hexadec-2-enoyl-[acp] <=> Hexadecanoyl-[acp]. Hexadecanoyl-[acp] + NAD+ <=> trans-Hexadec-2-enoyl-[acp] + NADH + H+ (R04969, EC 1.3.1.9). Catalysed by enoyl-[acyl-carrier protein] reductase I: fabI. Alternatively: Hexadecanoyl-[acp] + NADP+ <=> trans-Hexadec-2-enoyl-[acp] + NADPH + H+ (R04970, EC 1.3.1.10). Catalysed by enoyl-[acyl-carrier protein] reductase I: fabI.

beta-Oxidation (module M00087, complete in this genome)
1) Palmitoyl-CoA <=> trans-Hexadec-2-enoyl-CoA. Palmitoyl-CoA + FAD <=> trans-Hexadec-2-enoyl-CoA + FADH2 (R01279, EC 1.3.8.7, 1.3.99.-). Catalysed by acyl-CoA dehydrogenase: ebA5641, p2A380, p2A9; acyl-CoA dehydrogenase: fadE (c1A18).
2) trans-Hexadec-2-enoyl-CoA <=> (S)-3-Hydroxyhexadecanoyl-CoA. (S)-3-Hydroxyhexadecanoyl-CoA <=> trans-Hexadec-2-enoyl-CoA + H2O (R04738, EC 4.2.1.17). Catalysed by enoyl-CoA hydratase: c2A174, ech (ebA1321), paaF (ebA5732); 3-hydroxyacyl-CoA dehydrogenase / enoyl-CoA hydratase / 3-hydroxybutyryl-CoA epimerase: fadB (c1A208).
3) (S)-3-Hydroxyhexadecanoyl-CoA <=> 3-Oxopalmitoyl-CoA. (S)-3-Hydroxyhexadecanoyl-CoA + NAD+ <=> 3-Oxopalmitoyl-CoA + NADH + H+ (R04737, EC 1.1.1.35). Catalysed by 3-hydroxyacyl-CoA dehydrogenase / enoyl-CoA hydratase / 3-hydroxybutyryl-CoA epimerase: fadB; 3-hydroxyacyl-CoA dehydrogenase: ebA2315, ebA5620.
4) 3-Oxopalmitoyl-CoA <=> Tetradecanoyl-CoA + Acetyl-CoA. Tetradecanoyl-CoA + Acetyl-CoA <=> CoA + 3-Oxopalmitoyl-CoA (R03991, EC 2.3.1.16). Catalysed by acetyl-CoA acyltransferase: ebA2314, ditO (p2A394).
5) Tetradecanoyl-CoA <=> trans-Tetradec-2-enoyl-CoA. Tetradecanoyl-CoA + FAD <=> trans-Tetradec-2-enoyl-CoA + FADH2 (R03990, EC 1.3.8.7, 1.3.99.-). Catalysed by acyl-CoA dehydrogenase: ebA5641, p2A380, p2A9; acyl-CoA dehydrogenase: fadE.
6) trans-Tetradec-2-enoyl-CoA <=> (S)-3-Hydroxytetradecanoyl-CoA. (S)-3-Hydroxytetradecanoyl-CoA <=> trans-Tetradec-2-enoyl-CoA + H2O (R04740, EC 4.2.1.17). Catalysed by enoyl-CoA hydratase: c2A174, ech, paaF; 3-hydroxyacyl-CoA dehydrogenase / enoyl-CoA hydratase / 3-hydroxybutyryl-CoA epimerase: fadB.
7) (S)-3-Hydroxytetradecanoyl-CoA <=> 3-Oxotetradecanoyl-CoA. (S)-3-Hydroxytetradecanoyl-CoA + NAD+ <=> 3-Oxotetradecanoyl-CoA + NADH (R04739, EC 1.1.1.35). Catalysed by 3-hydroxyacyl-CoA dehydrogenase / enoyl-CoA hydratase / 3-hydroxybutyryl-CoA epimerase: fadB; 3-hydroxyacyl-CoA dehydrogenase: ebA2315, ebA5620.
8) 3-Oxotetradecanoyl-CoA <=> Lauroyl-CoA + Acetyl-CoA. Lauroyl-CoA + Acetyl-CoA <=> CoA + 3-Oxotetradecanoyl-CoA (R03858, EC 2.3.1.16). Catalysed by acetyl-CoA acyltransferase: ebA2314, ditO.
9) Lauroyl-CoA <=> 2-trans-Dodecenoyl-CoA. Lauroyl-CoA + FAD <=> 2-trans-Dodecenoyl-CoA + FADH2 (R03857, EC 1.3.8.7, 1.3.99.-). Catalysed by acyl-CoA dehydrogenase: ebA5641, p2A380, p2A9; acyl-CoA dehydrogenase: fadE.
10) 2-trans-Dodecenoyl-CoA <=> (S)-3-Hydroxydodecanoyl-CoA. (S)-3-Hydroxydodecanoyl-CoA <=> 2-trans-Dodecenoyl-CoA + H2O (R04170, EC 4.2.1.17). Catalysed by enoyl-CoA hydratase: c2A174, ech, paaF; 3-hydroxyacyl-CoA dehydrogenase / enoyl-CoA hydratase / 3-hydroxybutyryl-CoA epimerase: fadB.
11) (S)-3-Hydroxydodecanoyl-CoA <=> 3-Oxododecanoyl-CoA. (S)-3-Hydroxydodecanoyl-CoA + NAD+ <=> 3-Oxododecanoyl-CoA + NADH + H+ (R04741, EC 1.1.1.35). Catalysed by 3-hydroxyacyl-CoA dehydrogenase / enoyl-CoA hydratase / 3-hydroxybutyryl-CoA epimerase: fadB; 3-hydroxyacyl-CoA dehydrogenase: ebA2315, ebA5620.
12) 3-Oxododecanoyl-CoA <=> Decanoyl-CoA + Acetyl-CoA. Decanoyl-CoA + Acetyl-CoA <=> CoA + 3-Oxododecanoyl-CoA (R04742, EC 2.3.1.16). Catalysed by acetyl-CoA acyltransferase: ebA2314, ditO.
13) Decanoyl-CoA <=> trans-Dec-2-enoyl-CoA. Decanoyl-CoA + FAD <=> trans-Dec-2-enoyl-CoA + FADH2 (R04754, EC 1.3.8.7, 1.3.99.-). Catalysed by acyl-CoA dehydrogenase: ebA5641, p2A380, p2A9; acyl-CoA dehydrogenase: fadE.
14) trans-Dec-2-enoyl-CoA <=> (S)-Hydroxydecanoyl-CoA. (S)-Hydroxydecanoyl-CoA <=> trans-Dec-2-enoyl-CoA + H2O (R04744, EC 4.2.1.17). Catalysed by enoyl-CoA hydratase: c2A174, ech, paaF; 3-hydroxyacyl-CoA dehydrogenase / enoyl-CoA hydratase / 3-hydroxybutyryl-CoA epimerase: fadB.
15) (S)-Hydroxydecanoyl-CoA <=> 3-Oxodecanoyl-CoA. (S)-Hydroxydecanoyl-CoA + NAD+ <=> 3-Oxodecanoyl-CoA + NADH + H+ (R04743, EC 1.1.1.35). Catalysed by 3-hydroxyacyl-CoA dehydrogenase: ebA2315, ebA5620.
16) 3-Oxodecanoyl-CoA <=> Octanoyl-CoA + Acetyl-CoA. Octanoyl-CoA + Acetyl-CoA <=> CoA + 3-Oxodecanoyl-CoA (R03778, EC 2.3.1.16). Catalysed by acetyl-CoA acyltransferase: ebA2314, ditO.
17) Octanoyl-CoA <=> trans-Oct-2-enoyl-CoA. Octanoyl-CoA + FAD <=> trans-Oct-2-enoyl-CoA + FADH2 (R03777, EC 1.3.8.7, 1.3.99.-). Catalysed by acyl-CoA dehydrogenase: ebA5641, p2A380, p2A9; acyl-CoA dehydrogenase: fadE.
18) trans-Oct-2-enoyl-CoA <=> (S)-3-Hydroxyoctanoyl-CoA. (S)-3-Hydroxyoctanoyl-CoA <=> trans-Oct-2-enoyl-CoA + H2O (R04746, EC 4.2.1.17). Catalysed by enoyl-CoA hydratase: c2A174, ech, paaF; 3-hydroxyacyl-CoA dehydrogenase / enoyl-CoA hydratase / 3-hydroxybutyryl-CoA epimerase: fadB.
19) (S)-3-Hydroxyoctanoyl-CoA <=> 3-Oxooctanoyl-CoA. (S)-3-Hydroxyoctanoyl-CoA + NAD+ <=> 3-Oxooctanoyl-CoA + NADH + H+ (R04745, EC 1.1.1.35). Catalysed by 3-hydroxyacyl-CoA dehydrogenase / enoyl-CoA hydratase / 3-hydroxybutyryl-CoA epimerase: fadB; 3-hydroxyacyl-CoA dehydrogenase: ebA2315, ebA5620.
20) 3-Oxooctanoyl-CoA <=> Hexanoyl-CoA + Acetyl-CoA. Hexanoyl-CoA + Acetyl-CoA <=> CoA + 3-Oxooctanoyl-CoA (R04747, EC 2.3.1.16). Catalysed by acetyl-CoA acyltransferase: ebA2314, ditO.
21) Hexanoyl-CoA <=> trans-Hex-2-enoyl-CoA. Hexanoyl-CoA + FAD <=> trans-Hex-2-enoyl-CoA + FADH2 (R04751, EC 1.3.8.1, 1.3.8.7, 1.3.99.-). Catalysed by butyryl-CoA dehydrogenase: ebA3640; acyl-CoA dehydrogenase: ebA5641, p2A380, p2A9; acyl-CoA dehydrogenase: fadE.
22) trans-Hex-2-enoyl-CoA <=> (S)-Hydroxyhexanoyl-CoA. (S)-Hydroxyhexanoyl-CoA <=> trans-Hex-2-enoyl-CoA + H2O (R04749, EC 4.2.1.17). Catalysed by enoyl-CoA hydratase: c2A174, ech, paaF; 3-hydroxyacyl-CoA dehydrogenase / enoyl-CoA hydratase / 3-hydroxybutyryl-CoA epimerase: fadB.
23) (S)-Hydroxyhexanoyl-CoA <=> 3-Oxohexanoyl-CoA. (S)-Hydroxyhexanoyl-CoA + NAD+ <=> 3-Oxohexanoyl-CoA + NADH + H+ (R04748, EC 1.1.1.35). Catalysed by 3-hydroxyacyl-CoA dehydrogenase / enoyl-CoA hydratase / 3-hydroxybutyryl-CoA epimerase: fadB; 3-hydroxyacyl-CoA dehydrogenase: ebA2315, ebA5620.
24) 3-Oxohexanoyl-CoA <=> Butanoyl-CoA + Acetyl-CoA. Acetyl-CoA + Butanoyl-CoA <=> CoA + 3-Oxohexanoyl-CoA (R01177, EC 2.3.1.16, 2.3.1.9). Catalysed by acetyl-CoA C-acetyltransferase: fadA (c1A212), ebA3639, ebA5202, ebA5319, ebA5673, tioL (p2A409); acetyl-CoA acyltransferase: ebA2314, ditO.
25) Butanoyl-CoA <=> Crotonoyl-CoA. Butanoyl-CoA + FAD <=> FADH2 + Crotonoyl-CoA (R01175, EC 1.3.8.1, 1.3.8.7, 1.3.99.-). Catalysed by butyryl-CoA dehydrogenase: ebA3640; acyl-CoA dehydrogenase: ebA5641, p2A380, p2A9; acyl-CoA dehydrogenase: fadE.
26) Crotonoyl-CoA <=> (S)-3-Hydroxybutanoyl-CoA. (S)-3-Hydroxybutanoyl-CoA <=> Crotonoyl-CoA + H2O (R03026, EC 4.2.1.150, 4.2.1.17). Catalysed by enoyl-CoA hydratase: c2A174, ech, paaF; short-chain-enoyl-CoA hydratase: ebA720; 3-hydroxyacyl-CoA dehydrogenase / enoyl-CoA hydratase / 3-hydroxybutyryl-CoA epimerase: fadB; enoyl-CoA hydratase / 3-hydroxyacyl-CoA dehydrogenase: ebA2038.
27) (S)-3-Hydroxybutanoyl-CoA <=> Acetoacetyl-CoA. (S)-3-Hydroxybutanoyl-CoA + NAD+ <=> Acetoacetyl-CoA + NADH + H+ (R01975, EC 1.1.1.35). Catalysed by 3-hydroxyacyl-CoA dehydrogenase / enoyl-CoA hydratase / 3-hydroxybutyryl-CoA epimerase: fadB; 3-hydroxyacyl-CoA dehydrogenase: ebA2315, ebA5620; enoyl-CoA hydratase / 3-hydroxyacyl-CoA dehydrogenase: ebA2038.
28) Acetoacetyl-CoA <=> Acetyl-CoA. 2 Acetyl-CoA <=> CoA + Acetoacetyl-CoA (R00238, EC 2.3.1.16, 2.3.1.9). Catalysed by acetyl-CoA C-acetyltransferase: fadA, ebA3639, ebA5202, ebA5319, ebA5673, tioL; acetyl-CoA acyltransferase: ebA2314, ditO.

Tetrahydrofolate biosynthesis, GTP => THF (module M00126, complete in this genome)
1) GTP <=> Formamidopyrimidine nucleoside triphosphate. GTP + H2O <=> Formamidopyrimidine nucleoside triphosphate (R00428, EC 3.5.4.16). Catalysed by GTP cyclohydrolase IA: folE (ebA6179); GTP cyclohydrolase IB: ebA4438.
2) Formamidopyrimidine nucleoside triphosphate <=> 2,5-Diaminopyrimidine nucleoside triphosphate. Formamidopyrimidine nucleoside triphosphate + H2O <=> 2,5-Diaminopyrimidine nucleoside triphosphate + Formate (R05046, EC 3.5.4.16). Catalysed by GTP cyclohydrolase IA: folE; GTP cyclohydrolase IB: ebA4438.
3) 2,5-Diaminopyrimidine nucleoside triphosphate <=> 2,5-Diamino-6-(5'-triphosphoryl-3',4'-trihydroxy-2'-oxopentyl)-amino-4-oxopyrimidine (R05048, EC 3.5.4.16). Catalysed by GTP cyclohydrolase IA: folE; GTP cyclohydrolase IB: ebA4438.
4) 2,5-Diamino-6-(5'-triphosphoryl-3',4'-trihydroxy-2'-oxopentyl)-amino-4-oxopyrimidine <=> 7,8-Dihydroneopterin 3'-triphosphate. 7,8-Dihydroneopterin 3'-triphosphate + H2O <=> 2,5-Diamino-6-(5'-triphosphoryl-3',4'-trihydroxy-2'-oxopentyl)-amino-4-oxopyrimidine (R04639, EC 3.5.4.16). Catalysed by GTP cyclohydrolase IA: folE; GTP cyclohydrolase IB: ebA4438.
5) 7,8-Dihydroneopterin 3'-triphosphate <=> Dihydroneopterin phosphate. 7,8-Dihydroneopterin 3'-triphosphate + H2O <=> Dihydroneopterin phosphate + Diphosphate (R04638, EC 3.6.1.67). Catalysed by dihydroneopterin triphosphate diphosphatase: mutT (ebA4334).
6) Dihydroneopterin phosphate <=> 7,8-Dihydroneopterin. Reaction R04621. No gene is listed for this step.
  Alternative to steps 5-6: 7,8-Dihydroneopterin 3'-triphosphate <=> 7,8-Dihydroneopterin. 7,8-Dihydroneopterin 3'-triphosphate + 3 H2O <=> 7,8-Dihydroneopterin + 3 Orthophosphate (R04620, EC 3.1.3.1). Catalysed by alkaline phosphatase D: ebA362.
7) 7,8-Dihydroneopterin <=> 6-(Hydroxymethyl)-7,8-dihydropterin. 7,8-Dihydroneopterin <=> Glycolaldehyde + 6-(Hydroxymethyl)-7,8-dihydropterin (R03504, EC 4.1.2.25). Catalysed by 7,8-dihydroneopterin aldolase/epimerase/oxygenase: folB (ebA4374).
8) 6-(Hydroxymethyl)-7,8-dihydropterin <=> 6-Hydroxymethyl-7,8-dihydropterin diphosphate. ATP + 6-(Hydroxymethyl)-7,8-dihydropterin <=> AMP + 6-Hydroxymethyl-7,8-dihydropterin diphosphate (R03503, EC 2.7.6.3). Catalysed by 2-amino-4-hydroxy-6-hydroxymethyldihydropteridine diphosphokinase: folK (ebA7113).
9) From the product of step 7: 6-(Hydroxymethyl)-7,8-dihydropterin <=> Dihydropteroate. 6-(Hydroxymethyl)-7,8-dihydropterin + 4-Aminobenzoate <=> Dihydropteroate + H2O (R03066, EC 2.5.1.15). Catalysed by dihydropteroate synthase: dhpS (ebA4824).
10) From the product of step 8: 6-Hydroxymethyl-7,8-dihydropterin diphosphate <=> Dihydropteroate. 6-Hydroxymethyl-7,8-dihydropterin diphosphate + 4-Aminobenzoate <=> Diphosphate + Dihydropteroate (R03067, EC 2.5.1.15). Catalysed by dihydropteroate synthase: dhpS.
11) Dihydropteroate <=> Dihydrofolate. ATP + Dihydropteroate + L-Glutamate <=> ADP + Orthophosphate + Dihydrofolate (R02237, EC 6.3.2.12, 6.3.2.17). Catalysed by dihydrofolate synthase / folylpolyglutamate synthase: folC (ebA4777).
12) Dihydrofolate <=> Tetrahydrofolate. Tetrahydrofolate + NAD+ <=> Dihydrofolate + NADH + H+ (R00936, EC 1.5.1.3). Catalysed by dihydrofolate reductase: dfrA (ebA4414). Alternatively: Tetrahydrofolate + NADP+ <=> Dihydrofolate + NADPH + H+ (R00939, EC 1.5.1.3). Catalysed by dihydrofolate reductase: dfrA.

Citrate cycle (TCA cycle, Krebs cycle) (module M00009, complete in this genome)
1) Acetyl-CoA + Oxaloacetate <=> Citrate. Citrate + CoA <=> Acetyl-CoA + H2O + Oxaloacetate (R00351, EC 2.3.3.1). Catalysed by citrate synthase: gltA (ebA6687).
2) Citrate <=> Isocitrate. Citrate <=> cis-Aconitate + H2O (R01325, EC 4.2.1.3). Catalysed by aconitate hydratase 2 / 2-methylisocitrate dehydratase: acnB (ebA5265); aconitate hydratase A / 2-methylisocitrate dehydratase: acnA (ebA5264), acnA2 (ebA6773). Then: Isocitrate <=> cis-Aconitate + H2O (R01900, EC 4.2.1.3). Catalysed by aconitate hydratase 2 / 2-methylisocitrate dehydratase: acnB; aconitate hydratase A / 2-methylisocitrate dehydratase: acnA, acnA2. Alternatively: Citrate <=> Isocitrate (R01324, EC 4.2.1.3). Catalysed by aconitate hydratase 2 / 2-methylisocitrate dehydratase: acnB; aconitate hydratase A / 2-methylisocitrate dehydratase: acnA, acnA2.
3) Isocitrate <=> 2-Oxoglutarate. Isocitrate + NADP+ <=> Oxalosuccinate + NADPH + H+ (R01899, EC 1.1.1.42). Catalysed by isocitrate dehydrogenase: icd (ebA829), icd2 (ebA832). Then: Oxalosuccinate <=> 2-Oxoglutarate + CO2 (R00268, EC 1.1.1.42). Catalysed by isocitrate dehydrogenase: icd, icd2. Alternatively: Isocitrate + NADP+ <=> 2-Oxoglutarate + CO2 + NADPH + H+ (R00267, EC 1.1.1.42). Catalysed by isocitrate dehydrogenase: icd, icd2.
4) 2-Oxoglutarate + Enzyme N6-(lipoyl)lysine => [Dihydrolipoyllysine-residue succinyltransferase] S-succinyldihydrolipoyllysine. 2-Oxoglutarate + Thiamin diphosphate <=> 3-Carboxy-1-hydroxypropyl-ThPP + CO2 (R00621, EC 1.2.4.2). Catalysed by 2-oxoglutarate dehydrogenase E1 component: sucA (ebA6685). Then: 3-Carboxy-1-hydroxypropyl-ThPP + Enzyme N6-(lipoyl)lysine <=> [Dihydrolipoyllysine-residue succinyltransferase] S-succinyldihydrolipoyllysine + Thiamin diphosphate (R03316, EC 1.2.4.2). Catalysed by 2-oxoglutarate dehydrogenase E1 component: sucA. Alternatively: 2-Oxoglutarate + Enzyme N6-(lipoyl)lysine <=> [Dihydrolipoyllysine-residue succinyltransferase] S-succinyldihydrolipoyllysine + CO2 (R01700, EC 1.2.4.2). Catalysed by 2-oxoglutarate dehydrogenase E1 component: sucA.
5) [Dihydrolipoyllysine-residue succinyltransferase] S-succinyldihydrolipoyllysine => Succinyl-CoA + Enzyme N6-(dihydrolipoyl)lysine. Succinyl-CoA + Enzyme N6-(dihydrolipoyl)lysine <=> CoA + [Dihydrolipoyllysine-residue succinyltransferase] S-succinyldihydrolipoyllysine (R02570, EC 2.3.1.61). Catalysed by 2-oxoglutarate dehydrogenase E2 component (dihydrolipoamide succinyltransferase): sucB (ebA6684).
6) Enzyme N6-(dihydrolipoyl)lysine <=> Enzyme N6-(lipoyl)lysine. Enzyme N6-(dihydrolipoyl)lysine + NAD+ <=> Enzyme N6-(lipoyl)lysine + NADH + H+ (R07618, EC 1.8.1.4). Catalysed by dihydrolipoyl dehydrogenase: lpd (ebA136), ldp (ebA6683).
  Alternative to steps 4-5: 2-Oxoglutarate <=> Succinyl-CoA. 2 Reduced ferredoxin + Succinyl-CoA + CO2 + 2 H+ <=> 2 Oxidized ferredoxin + 2-Oxoglutarate + CoA (R01197, EC 1.2.7.11, 1.2.7.3). Catalysed by 2-oxoglutarate/2-oxoacid ferredoxin oxidoreductase subunit alpha: korA2 (ebA3149), korA (ebA4588), korA1 (p2A13); 2-oxoglutarate/2-oxoacid ferredoxin oxidoreductase subunit beta: korB2 (ebA3150), korB (ebA4589), korB1 (p2A16).
7) Succinyl-CoA <=> Succinate. ATP + Succinate + CoA <=> ADP + Orthophosphate + Succinyl-CoA (R00405, EC 6.2.1.5). Catalysed by succinyl-CoA synthetase alpha subunit: sucD (ebA1271); succinyl-CoA synthetase beta subunit: sucC (ebA1272).
8) Succinate <=> Fumarate. Quinone + Succinate <=> Hydroquinone + Fumarate (R02164, EC 1.3.5.1). Catalysed by succinate dehydrogenase flavoprotein subunit: sdhA (ebA6690); succinate dehydrogenase iron-sulfur subunit: sdhB (ebA4578), sdhB (ebA6689); succinate dehydrogenase cytochrome b subunit: sdhC (ebB154), sdhC (ebD20); succinate dehydrogenase membrane anchor subunit: sdhD (ebA4576), sdhD (ebB235).
9) Fumarate <=> (S)-Malate. (S)-Malate <=> Fumarate + H2O (R01082, EC 4.2.1.2). Catalysed by fumarate hydratase, class I: fumA (ebA173); fumarate hydratase, class II: fumC (ebA3735).
10) (S)-Malate <=> Oxaloacetate. (S)-Malate + NAD+ <=> Oxaloacetate + NADH + H+ (R00342, EC 1.1.1.37). Catalysed by malate dehydrogenase: mdh (ebA6695).

Valine/isoleucine biosynthesis, pyruvate => valine / 2-oxobutanoate => isoleucine (module M00019, complete in this genome)
1) Pyruvate <=> (S)-2-Acetolactate. (S)-2-Acetolactate + CO2 <=> 2 Pyruvate (R00226, EC 2.2.1.6). Catalysed by acetolactate synthase I/II/III large subunit: ilvB (ebA4751), ebA5686, ilvI (ebA7130); acetolactate synthase I/III small subunit: ilvH (ebA7132), ilvN (ebB162).
2) (S)-2-Acetolactate <=> 3-Hydroxy-3-methyl-2-oxobutanoic acid (R05071, EC 1.1.1.86). Catalysed by ketol-acid reductoisomerase: ilvC (ebA7134).
3) 3-Hydroxy-3-methyl-2-oxobutanoic acid => (R)-2,3-Dihydroxy-3-methylbutanoate. (R)-2,3-Dihydroxy-3-methylbutanoate + NADP+ <=> 3-Hydroxy-3-methyl-2-oxobutanoic acid + NADPH + H+ (R04440, EC 1.1.1.86). Catalysed by ketol-acid reductoisomerase: ilvC.
  Alternative to steps 2-3: (S)-2-Acetolactate => (R)-2,3-Dihydroxy-3-methylbutanoate. (R)-2,3-Dihydroxy-3-methylbutanoate + NADP+ <=> (S)-2-Acetolactate + NADPH + H+ (R04439, EC 1.1.1.86). Catalysed by ketol-acid reductoisomerase: ilvC.
4) (R)-2,3-Dihydroxy-3-methylbutanoate <=> 3-Methyl-2-oxobutanoic acid. (R)-2,3-Dihydroxy-3-methylbutanoate <=> 3-Methyl-2-oxobutanoic acid + H2O (R04441, EC 4.2.1.9). Catalysed by dihydroxy-acid dehydratase: ilvD (ebA1822), ebA478, ilvD (ebA6761).
5) 3-Methyl-2-oxobutanoic acid <=> L-Valine. L-Valine + 2-Oxoglutarate <=> 3-Methyl-2-oxobutanoic acid + L-Glutamate (R01214, EC 2.6.1.42). Catalysed by branched-chain amino acid aminotransferase: ilvE (ebA993).
6) New starting compound: 2-Oxobutanoate <=> (S)-2-Aceto-2-hydroxybutanoate. Pyruvate + 2-Oxobutanoate <=> (S)-2-Aceto-2-hydroxybutanoate + CO2 (R08648, EC 2.2.1.6). Catalysed by acetolactate synthase I/II/III large subunit: ilvB, ebA5686, ilvI; acetolactate synthase I/III small subunit: ilvH, ilvN.
7) (S)-2-Aceto-2-hydroxybutanoate <=> (R)-3-Hydroxy-3-methyl-2-oxopentanoate (R05069, EC 1.1.1.86). Catalysed by ketol-acid reductoisomerase: ilvC.
8) (R)-3-Hydroxy-3-methyl-2-oxopentanoate => (R)-2,3-Dihydroxy-3-methylpentanoate. (R)-2,3-Dihydroxy-3-methylpentanoate + NADP+ <=> (R)-3-Hydroxy-3-methyl-2-oxopentanoate + NADPH + H+ (R05068, EC 1.1.1.86). Catalysed by ketol-acid reductoisomerase: ilvC.
9) (R)-2,3-Dihydroxy-3-methylpentanoate <=> (S)-3-Methyl-2-oxopentanoic acid. (R)-2,3-Dihydroxy-3-methylpentanoate <=> (S)-3-Methyl-2-oxopentanoic acid + H2O (R05070, EC 4.2.1.9). Catalysed by dihydroxy-acid dehydratase: ilvD, ebA478.
10) (S)-3-Methyl-2-oxopentanoic acid <=> L-Isoleucine. L-Isoleucine + 2-Oxoglutarate <=> (S)-3-Methyl-2-oxopentanoic acid + L-Glutamate (R02199, EC 2.6.1.42). Catalysed by branched-chain amino acid aminotransferase: ilvE.

De novo purine biosynthesis, PRPP + glutamine => IMP (module M00048, complete in this genome)
1) 5-Phospho-alpha-D-ribose 1-diphosphate + L-Glutamine <=> 5-Phosphoribosylamine. 5-Phosphoribosylamine + Diphosphate + L-Glutamate <=> L-Glutamine + 5-Phospho-alpha-D-ribose 1-diphosphate + H2O (R01072, EC 2.4.2.14). Catalysed by amidophosphoribosyltransferase: purF (ebA4783).
2) 5-Phosphoribosylamine <=> 5'-Phosphoribosylglycinamide. ATP + 5-Phosphoribosylamine + Glycine <=> ADP + Orthophosphate + 5'-Phosphoribosylglycinamide (R04144, EC 6.3.4.13). Catalysed by phosphoribosylamine---glycine ligase: purD (ebA1155).
3) 5'-Phosphoribosylglycinamide <=> 5'-Phosphoribosyl-N-formylglycinamide. 10-Formyltetrahydrofolate + 5'-Phosphoribosylglycinamide <=> Tetrahydrofolate + 5'-Phosphoribosyl-N-formylglycinamide (R04325, EC 2.1.2.2). Catalysed by phosphoribosylglycinamide formyltransferase 1: purN (ebA655).
4) 5'-Phosphoribosyl-N-formylglycinamide <=> 2-(Formamido)-N1-(5'-phosphoribosyl)acetamidine. ATP + 5'-Phosphoribosyl-N-formylglycinamide + L-Glutamine + H2O <=> ADP + Orthophosphate + 2-(Formamido)-N1-(5'-phosphoribosyl)acetamidine + L-Glutamate (R04463, EC 6.3.5.3). Catalysed by phosphoribosylformylglycinamidine synthase: purL (ebA6142).
5) 2-(Formamido)-N1-(5'-phosphoribosyl)acetamidine <=> Aminoimidazole ribotide. ATP + 2-(Formamido)-N1-(5'-phosphoribosyl)acetamidine <=> ADP + Orthophosphate + Aminoimidazole ribotide (R04208, EC 6.3.3.1). Catalysed by phosphoribosylformylglycinamidine cyclo-ligase: purM (ebA7104).
6) Aminoimidazole ribotide <=> 5-Carboxyamino-1-(5-phospho-D-ribosyl)imidazole. ATP + Aminoimidazole ribotide + HCO3- <=> ADP + Orthophosphate + 5-Carboxyamino-1-(5-phospho-D-ribosyl)imidazole (R07404, EC 6.3.4.18). Catalysed by 5-(carboxyamino)imidazole ribonucleotide synthase: purK (ebA114).
7) 5-Carboxyamino-1-(5-phospho-D-ribosyl)imidazole <=> 1-(5-Phospho-D-ribosyl)-5-amino-4-imidazolecarboxylate (R07405, EC 5.4.99.18). Catalysed by 5-(carboxyamino)imidazole ribonucleotide mutase: purE (ebA116).
8) 1-(5-Phospho-D-ribosyl)-5-amino-4-imidazolecarboxylate <=> 1-(5'-Phosphoribosyl)-5-amino-4-(N-succinocarboxamide)-imidazole. ATP + 1-(5-Phospho-D-ribosyl)-5-amino-4-imidazolecarboxylate + L-Aspartate <=> ADP + Orthophosphate + 1-(5'-Phosphoribosyl)-5-amino-4-(N-succinocarboxamide)-imidazole (R04591, EC 6.3.2.6). Catalysed by phosphoribosylaminoimidazole-succinocarboxamide synthase: purC (ebA1125).
9) 1-(5'-Phosphoribosyl)-5-amino-4-(N-succinocarboxamide)-imidazole <=> 1-(5'-Phosphoribosyl)-5-amino-4-imidazolecarboxamide. 1-(5'-Phosphoribosyl)-5-amino-4-(N-succinocarboxamide)-imidazole <=> Fumarate + 1-(5'-Phosphoribosyl)-5-amino-4-imidazolecarboxamide (R04559, EC 4.3.2.2). Catalysed by adenylosuccinate lyase: purB (ebA1420).
